Pathway: Atrazine degradation - Rhodococcus sp. DK17
KEGG pathway rhdk00791
Organism: Rhodococcus sp. DK17 (Prokaryotes > Bacteria > Actinomycetota > Rhodococcus)
Derived from the reference map by orthology, which does not show that the pathway is active here.
Only part of this genome's gene assignments is listed here.
Class: Metabolism > Xenobiotics biodegradation and metabolism

## Reactions
- Urea-1-carboxylate => CO2. Urea-1-carboxylate + H2O <=> 2 CO2 + 2 Ammonia (R00005, EC 3.5.1.54). Catalysed by allophanate hydrolase: atzF (PST05_10875).
